A KEGG organism pathway
Organism: Helicobacter pylori OK310 (Prokaryotes > Bacteria > Campylobacterota > Helicobacter)
Projected from a reference pathway through KEGG orthologs, so not all of it need apply to this organism.

## Reaction sequence 1
Step 1: D-Fructose 6-phosphate + D-Glyceraldehyde 3-phosphate <=> D-Erythrose 4-phosphate + D-Xylulose 5-phosphate (R01067, EC 2.2.1.1). Catalysed by transketolase: tktA (HPOK310_0364).
Step 2: D-Erythrose 4-phosphate + D-Fructose 6-phosphate <=> Sedoheptulose 7-phosphate + D-Glyceraldehyde 3-phosphate. Sedoheptulose 7-phosphate + D-Glyceraldehyde 3-phosphate <=> D-Erythrose 4-phosphate + D-Fructose 6-phosphate (R08575, EC 2.2.1.2). Catalysed by transaldolase: tal (HPOK310_1344).
Step 3: Sedoheptulose 7-phosphate + D-Glyceraldehyde 3-phosphate <=> D-Ribose 5-phosphate + D-Xylulose 5-phosphate (R01641, EC 2.2.1.1). Catalysed by transketolase: tktA.
Step 4: D-Xylulose 5-phosphate <=> D-Ribulose 5-phosphate. D-Ribulose 5-phosphate <=> D-Xylulose 5-phosphate (R01529, EC 5.1.3.1). Catalysed by ribulose-phosphate 3-epimerase: rpe (HPOK310_1435).
Step 5: D-Ribulose 5-phosphate <=> D-Ribose 5-phosphate. D-Ribose 5-phosphate <=> D-Ribulose 5-phosphate (R01056, EC 5.3.1.6). Catalysed by ribose 5-phosphate isomerase B: rpiB (HPOK310_0762).

## Reaction sequence 2
Step 1: beta-D-Glucose 6-phosphate => D-Glucono-1,5-lactone 6-phosphate. beta-D-Glucose 6-phosphate + NADP+ <=> D-Glucono-1,5-lactone 6-phosphate + NADPH + H+ (R02736, EC 1.1.1.363, 1.1.1.49). Catalysed by glucose-6-phosphate 1-dehydrogenase: zwf (HPOK310_0997).
Step 2: D-Glucono-1,5-lactone 6-phosphate => 6-Phospho-D-gluconate. D-Glucono-1,5-lactone 6-phosphate + H2O <=> 6-Phospho-D-gluconate (R02035, EC 3.1.1.31). Catalysed by 6-phosphogluconolactonase: HPOK310_0998.
Step 3: 6-Phospho-D-gluconate => 2-Dehydro-3-deoxy-6-phospho-D-gluconate. 6-Phospho-D-gluconate <=> 2-Dehydro-3-deoxy-6-phospho-D-gluconate + H2O (R02036, EC 4.2.1.12). Catalysed by phosphogluconate dehydratase: edd (HPOK310_0996).
Step 4: 2-Dehydro-3-deoxy-6-phospho-D-gluconate <=> D-Glyceraldehyde 3-phosphate + Pyruvate (R05605, EC 4.1.2.14). Catalysed by 2-dehydro-3-deoxyphosphogluconate aldolase / (4S)-4-hydroxy-2-oxoglutarate aldolase: eda (HPOK310_0995).

## Reaction sequence 3 (genes listed for only part of it)
Step 1: beta-D-Glucose 6-phosphate => D-Glucono-1,5-lactone 6-phosphate. Reaction R02736 (zwf), as in step 1 of reaction sequence 2. Alternatively: beta-D-Glucose 6-phosphate + NAD+ <=> D-Glucono-1,5-lactone 6-phosphate + NADH + H+ (R10907, EC 1.1.1.363). Catalysed by glucose-6-phosphate 1-dehydrogenase: zwf.
Step 2: D-Glucono-1,5-lactone 6-phosphate => 6-Phospho-D-gluconate. Reaction R02035 (HPOK310_0998), as in step 2 of reaction sequence 2.
Step 3: 6-Phospho-D-gluconate => D-Ribulose 5-phosphate. Reaction R01528 or R10221. No gene is listed for this step.
Step 4: D-Ribulose 5-phosphate <=> D-Xylulose 5-phosphate. Reaction R01529 (rpe), as in step 4 of reaction sequence 1.
Step 5: From the product of step 3: D-Ribulose 5-phosphate <=> D-Ribose 5-phosphate. Reaction R01056 (rpiB), as in step 5 of reaction sequence 1.
Step 6: D-Ribose 5-phosphate + D-Xylulose 5-phosphate <=> Sedoheptulose 7-phosphate + D-Glyceraldehyde 3-phosphate. Reaction R01641 (tktA), as in step 3 of reaction sequence 1.
Step 7: Sedoheptulose 7-phosphate + D-Glyceraldehyde 3-phosphate <=> D-Erythrose 4-phosphate + D-Fructose 6-phosphate. Reaction R08575 (tal), as in step 2 of reaction sequence 1.
Step 8: D-Erythrose 4-phosphate + D-Xylulose 5-phosphate <=> D-Fructose 6-phosphate + D-Glyceraldehyde 3-phosphate. Reaction R01067 (tktA), as in step 1 of reaction sequence 1.
Step 9: D-Fructose 6-phosphate <=> alpha-D-Glucose 6-phosphate. alpha-D-Glucose 6-phosphate <=> D-Fructose 6-phosphate (R13199, EC 5.3.1.9). Catalysed by glucose-6-phosphate isomerase: pgi (HPOK310_1064).
Step 10: alpha-D-Glucose 6-phosphate <=> beta-D-Glucose 6-phosphate (R02739, EC 5.3.1.9). Catalysed by glucose-6-phosphate isomerase: pgi.

## Further reactions
* D-Fructose 1,6-bisphosphate <=> D-Glyceraldehyde 3-phosphate. D-Fructose 1,6-bisphosphate <=> Glycerone phosphate + D-Glyceraldehyde 3-phosphate (R01068, EC 4.1.2.13). Catalysed by fructose-bisphosphate aldolase, class II: fba (HPOK310_0182).
* D-Ribose 5-phosphate <=> 5-Phospho-alpha-D-ribose 1-diphosphate. ATP + D-Ribose 5-phosphate <=> AMP + 5-Phospho-alpha-D-ribose 1-diphosphate (R01049, EC 2.7.6.1). Catalysed by ribose-phosphate pyrophosphokinase: prsA (HPOK310_0604).
* D-Fructose 1,6-bisphosphate => D-Fructose 6-phosphate. D-Fructose 1,6-bisphosphate + H2O <=> D-Fructose 6-phosphate + Orthophosphate (R00762, EC 3.1.3.11). Catalysed by fructose-1,6-bisphosphatase I: fbp (HPOK310_1436).
* alpha-D-Glucose 6-phosphate <=> beta-D-Fructose 6-phosphate (R02740, EC 5.3.1.9). Catalysed by glucose-6-phosphate isomerase: pgi.
* alpha-D-Ribose 1-phosphate <=> D-Ribose 5-phosphate (R01057, EC 5.4.2.2, 5.4.2.7). Catalysed by phosphopentomutase: deoB (HPOK310_1076); phosphomannomutase / phosphoglucomutase: algC (HPOK310_1168).
* 2-Deoxy-D-ribose 1-phosphate <=> 2-Deoxy-D-ribose 5-phosphate (R02749, EC 5.4.2.7). Catalysed by phosphopentomutase: deoB.

The pathway described above: Pentose phosphate pathway - Helicobacter pylori OK310
KEGG pathway hpyl00030
Class: Metabolism > Carbohydrate metabolism

## Modules complete in this genome
* PRPP biosynthesis, ribose-5P => PRPP (M00005)
* Pentose phosphate pathway, non-oxidative phase, fructose-6P => ribose-5P (M00007)
* Entner-Doudoroff pathway, glucose-6P => glyceraldehyde-3P + pyruvate (M00008)
